One subsystem of AGORA2 Clostridium botulinum H04402 065, a genome-scale metabolic model of Clostridium botulinum H04402 065, version 2.01: 4 reactions and 9 genes.

- CDP-3,6-dideoxy-D-glucose ⇌ CDP-3,6-dideoxy-D-mannose in the cytosol. CDP-3,6-dideoxy-D-glucose 2-epimerase, encoded by WP_014521738.1 or WP_014519499.1 or H04402_RS00870.
- dTTP + D-Glucose 1-phosphate + H+ → dTDP-glucose(2-) + Diphosphate in the cytosol. Glucose-1-Phosphate Thymidylyltransferase (EC 2.7.7.24), encoded by WP_014520964.1 or H04402_RS10145.
- dTDP-glucose(2-) → dTDP-4-dehydro-6-deoxy-alpha-D-glucose(2-) + H2O in the cytosol. DTDPglucose 4, 6-Dehydratase (EC 4.2.1.46), encoded by H04402_RS10150 or WP_003363115.1.
- ATP + alpha-D-Ribose 5-phosphate ⇌ ADP + H+ + D-Ribose 1,5-bisphosphate in the cytosol. ATP:D-ribose-5-phosphate 1-phosphotransferase, encoded by H04402_RS00810 or WP_003405033.1.

Subsystem: Nucleotide sugar metabolism